Pyruvate metabolism in Staphylococcus hominis subsp hominis C80
Subsystem of AGORA2 Staphylococcus hominis subsp hominis C80, a genome-scale metabolic model of Staphylococcus hominis subsp hominis C80, version 2.01. It holds 22 reactions and 23 genes.

1. aldehyde dehydrogenase (aminoacetaldehyde, nad[c]), EC 1.2.1.3
   Aminoacetaldehyde + H2O + NAD+ <=> Glycine + 2 H+ + NADH  (cytosol)
   Genes: g.1455.peg.2034 or g.1455.peg.2152
   MetaNetX MNXR27865

2. acetoin dehydrogenase, EC 1.1.1.5
   (R)-Acetoin + NAD+ => Diacetyl + H+ + NADH  (cytosol)
   Genes: g.1455.peg.525 or g.1455.peg.717
   MetaNetX MNXR15024

3. 2-Oxogluterate synthase, EC 1.2.4.2, 1.8.1.4, 2.3.1.61
   CO2 + NADH + Succinyl-CoA => 2-Oxoglutarate + CoA + NAD+  (cytosol)
   Genes: 435837.3.peg.1482 or 435837.3.peg.1483
   MetaNetX MNXR595

4. alcohol dehydrogenase (glycerol), EC 1.1.1.1
   D-Glyceraldehyde + H+ + NADH <=> Glycerol + NAD+  (cytosol)
   Genes: g.1455.peg.12
   MetaNetX MNXR68334

5. Dihydroxyacetone phosphotransferase, EC 2.7.1.121
   glycerone + Phosphoenolpyruvate => Dihydroxyacetone phosphate + Pyruvate  (cytosol)
   Genes: g.1455.peg.2046 or g.1455.peg.2046
   MetaNetX MNXR1539

6. D-Lactate Dehydrogenase, EC 1.1.1.28
   D-lactate + NAD+ <=> H+ + NADH + Pyruvate  (cytosol)
   Genes: g.1455.peg.1660 or g.1455.peg.1660
   Rhea 16372; KEGG R00704; MetaNetX MNXR101037

7. pyruvate oxidase, EC 1.2.2.2
   H2O + Pyruvate + Ubiquinone-8 => Acetate + CO2 + Ubiquinol-8  (cytosol)
   Genes: g.1455.peg.1797 or g.1455.peg.1797
   MetaNetX MNXR55841

8. acetate kinase, EC 2.7.2.1
   Acetate + ATP <=> Acetyl phosphate + ADP  (cytosol)
   Genes: g.1455.peg.295
   MetaNetX MNXR390

9. acylphosphatase (2), EC 3.6.1.7
   Acetyl phosphate + H2O => Acetate + H+ + phosphate  (cytosol)
   Genes: g.1455.peg.288 or g.1455.peg.677
   MetaNetX MNXR461

10. Pyrophosphate:acetate phosphotransferase
   Acetate + Diphosphate => Acetyl phosphate + phosphate  (cytosol)
   Genes: g.1455.peg.1440
   MetaNetX MNXR8294

11. phosphotransacetylase, EC 2.3.1.8
   Acetyl-CoA + phosphate <=> Acetyl phosphate + CoA  (cytosol)
   Genes: g.1455.peg.590
   MetaNetX MNXR4502

12. pyruvate decarboxylase, EC 4.1.1.1
   H+ + Pyruvate => Acetaldehyde + CO2  (cytosol)
   Genes: g.1455.peg.1267 or g.1455.peg.1267
   MetaNetX MNXR4550

13. acetaldehyde dehydrogenase (acetylating), EC 1.2.1.10
   Acetaldehyde + CoA + NAD+ <=> Acetyl-CoA + H+ + NADH  (cytosol)
   MetaNetX MNXR353

14. Acetyl-CoA:carbon-dioxide ligase (ADP-forming), EC 6.4.1.2
   Acetyl-CoA + Carboxybiotin-carboxyl-carrier protein => Holocarboxylase (biotin covalent bound to Lys residue of apoC) + Malonyl-CoA  (cytosol)
   Genes: g.1455.peg.17 and g.1455.peg.911
   MetaNetX MNXR48676

15. Hydroxyacylglutathione Hydrolase, EC 3.1.2.6
   H2O + (R)-S-lactoylglutathionate(1-) => Reduced glutathione + H+ + D-lactate  (cytosol)
   Genes: g.1455.peg.467
   Rhea 25248; KEGG R01736; MetaNetX MNXR100353

16. D-Lactate dehydrogenase irreversible, EC 1.1.2.4, 1.1.2.5
   2 Ferricytochrome c + D-lactate => 2 Ferrocytochrome C + 2 H+ + Pyruvate  (cytosol)
   Genes: g.1455.peg.1660
   MetaNetX MNXR68632

17. D-lactate dehydrogenase, EC 1.1.2.4
   D-lactate + Ubiquinone-8 => Pyruvate + Ubiquinol-8  (cytosol)
   Genes: g.1455.peg.1660
   MetaNetX MNXR69308

18. Lactaldehyde Dehydrogenase, EC 1.2.1.22
   H2O + (S)-lactaldehyde + NAD+ => 2 H+ + L-lactate + NADH  (cytosol)
   Genes: g.1455.peg.1095 or g.1455.peg.1569
   Rhea 14280; KEGG R01446; MetaNetX MNXR101018

19. S lactate acetaldehyde lyase formate forming
   L-lactate => Acetaldehyde + Formate  (cytosol)
   Genes: g.1455.peg.2080

20. L-Lactate dehydrogenase, irreversible
   2 Ferricytochrome c + L-lactate => 2 Ferrocytochrome C + 2 H+ + Pyruvate  (cytosol)
   Genes: g.1455.peg.1495

21. L-Lactate dehydrogenase (ubiquinone), EC 1.1.2.3
   L-lactate + Ubiquinone-8 => Pyruvate + Ubiquinol-8  (cytosol)
   Genes: g.1455.peg.1495
   MetaNetX MNXR55668

22. L-Lactate dehydrogenase (menaquinone), EC 1.1.2.3
   L-lactate + Menaquinone 8 => Menaquinol 8 + Pyruvate  (cytosol)
   Genes: g.1455.peg.1495
   MetaNetX MNXR69304